One subsystem of Generated by homology with MetaCyc database (JunGeng/Microbiota-D3), a genome-scale metabolic model of Clostridiales bacterium: 10 reactions and 15 genes.

reaction | equation | compartment | EC | gene rule | PMID
fumarase;fumarate hydratase;fumarase C;fumarase A;fumarase B | (S)-malate <=> fumarate + H2O | system | 4.2.1.2 | WP_040381899.1 | -
formate hydrogenlyase complex | formate + H+ => CO2 + H2 | system | - | WP_008726586.1 | -
alcohol dehydrogenase;ethanol dehydrogenase;NAD-dependent alcohol dehydrogenase;ethanol:NAD+ oxidoreductase | ethanol + NAD+ <=> acetaldehyde + NADH + H+ | system | 1.1.1.1 | WP_008717092.1 or WP_008717113.1 | -
acetaldehyde dehydrogenase (acylating);acetaldehyde dehydrogenase (acetylating);acylating aldehyde dehydrogenase | acetaldehyde + CoA + NAD+ <=> acetyl-CoA + NADH + H+ | system | 1.2.1.10 | WP_008717092.1 or WP_008717113.1 | -
citrate synthase | acetyl-CoA + oxaloacetate + H2O => citrate + CoA + H+ | system | 2.3.3.16, 2.3.3.1 | WP_008725922.1 or WP_025487043.1 | -
pyruvate formate-lyase;pyruvate formate lyase | acetyl-CoA + formate <=> CoA + pyruvate | system | 2.3.1.54 | WP_008720332.1 | -
phosphate acetyltransferase;phosphotransacetylase | acetyl-CoA + phosphate <=> acetyl phosphate + CoA | system | 2.3.1.8 | WP_008717090.1 or WP_008717469.1 or WP_008726001.1 | -
acetate kinase | acetate + ATP <=> acetyl phosphate + ADP | system | 2.7.2.1 | WP_008717094.1 or WP_008725999.1 or WP_008726092.1 | -
isocitrate dehydrogenase;NADP-dependent isocitrate dehydrogenase;NADP+-dependent isocitrate dehydrogenase | NADP+ + D-threo-isocitrate <=> 2-oxoglutarate + CO2 + NADPH | system | 1.1.1.42 | WP_008716863.1 | -
pyruvate kinase | ADP + phosphoenolpyruvate + H+ => ATP + pyruvate | system | 2.7.1.40 | WP_008719296.1 | -

Subsystem: mixed acid fermentation